Gut microbiome atlas model msp_0225: Streptomycin biosynthesis
Organism: Alistipes obesi (metagenomic species pangenome msp_0225)
7 reactions.
The model file names no subsystems; reactions are grouped by the subsystem or pathway that their identifiers have in BiGG, VMH, KEGG or MetaCyc, so a group may be only a fragment of its pathway.

1. ATP:D-glucose 6-phosphotransferase, EC 2.7.1.1, 2.7.1.2
   ATP + D-Glucose → ADP + D-glucose-6-phosphate  (cytosol)

2. myo-Inositol:NAD+ 2-oxidoreductase, EC 1.1.1.18
   NADH + H+ + 2-Inosose → NAD + L-Inositol  (cytosol)

3. 1D-myo-Inositol 3-phosphate phosphahydrolase, EC 3.1.3.25
   H2O + Inositol 3-phosphate → Phosphate + H+ + L-Inositol  (cytosol)

4. dTTP:alpha-D-glucose-1-phosphate thymidylyltransferase, EC 2.7.7.24, 2.7.7.33
   Glucose-1-phosphate + TTP ⇌ PPi + dTDPglucose  (cytosol)

5. dTDPglucose 4,6-hydro-lyase, EC 4.2.1.46
   dTDPglucose → H2O + dTDP-4-oxo-6-deoxy-D-glucose  (cytosol)

6. dTDP-4-dehydro-6-deoxy-D-glucose 3,5-epimerase, EC 5.1.3.13
   dTDP-4-oxo-6-deoxy-D-glucose ⇌ dTDP-4-oxo-L-rhamnose  (cytosol)

7. dTDP-6-deoxy-L-mannose:NADP+ 4-oxidoreductase, EC 1.1.1.133
   NADPH + H+ + dTDP-4-oxo-L-rhamnose → NADP + dTDP-rhamnose  (cytosol)